One subsystem of blankName (saracardoso/Metabolic_Models), a genome-scale metabolic model of Homo sapiens: 21 reactions and 45 genes.

- ATP + CoA + propanoate -> AMP + PPi + propanoyl-CoA in the cytosol. MAR00153 (EC 6.2.1.17, 6.2.1.1, 3.1.2.2), encoded by ACSS3 or ACSS2 or ACSS1. PMID 11013297, 11013297, 10843999, 11150295, 1924964, 2009071, 7341659. Closed in the default model.
- AMP + H+ + propanoyl-CoA -> CoA + propinol adenylate in the cytosol. MAR04331 (EC 6.2.1.17, 6.2.1.1), encoded by ACSS3 or ACSS2 or ACSS1. PMID 10843999, 1924964, 2009071, 2884217, 7341659. Closed in the default model.
- H2O + OAA + propanoyl-CoA -> 2-methylcitrate + CoA + H+ in the cytosol. MAR08078, no gene assigned.
- 2-oxobutyrate + CoA + NAD+ -> CO2 + NADH + propanoyl-CoA in the mitochondria. MAR03800 (EC 1.2.7.2), encoded by BCKDHB and DLD and DBT and BCKDHA. PMID 2649080, 283398, 3718468, 9381974.
- FAD + propanoyl-CoA -> acrylyl-CoA + FADH2 in the mitochondria. MAR03212 (EC 1.3.99.3), encoded by ACAD10 or ACADM or ACADS or ACAD8 or ACAD9 or ACADSB or ACAD11. Closed in the default model.
- AMP + PPi + propanoyl-CoA -> ATP + CoA + propanoate in the mitochondria. MAR03797 (EC 6.2.1.17), encoded by ACSS3 or ACSS2 or ACSS1. PMID 10843999, 11150295, 1924964, 2009071, 7341659. Closed in the default model.
- ATP + H+ + propanoate -> PPi + propinol adenylate in the mitochondria. MAR04460 (EC 6.2.1.1, 6.2.1.17), encoded by ACSS3 or ACSS2 or ACSS1. PMID 10843999, 1924964, 2009071, 2884217, 7341659. Closed in the default model.
- 2 propanoyl-CoA <-> CoA + 2-Methyl-3-Oxo-Valeryl Coenzyme A in the mitochondria. Formation of 2-Methyl-3-Oxo-Valeryl Coa (EC 2.3.1.9), encoded by ACAT1.
- H2O + 2-Methyl-3-Oxo-Valeryl Coenzyme A -> CoA + H+ + 2-Methyl-3-Oxo-Valerate in the mitochondria. Formation of 2-Methyl-3-Oxo-Valerate, no gene assigned.
- H+ + malonyl-CoA -> acetyl-CoA + CO2 in the cytosol. MAR04105 (EC 4.1.1.9), encoded by MLYCD. PMID 101148, 10455107, 15003260, 4180063, 4731972, 5578610, 9869665.
- H+ + malonyl-CoA -> acetyl-CoA + CO2 in the mitochondria. MAR04106 (EC 4.1.1.9), encoded by MLYCD. PMID 101148, 10455107, 15003260, 4180063, 4731972, 5578610, 9869665.
- H+ + malonyl-CoA -> acetyl-CoA + CO2 in the peroxisome. MAR04107 (EC 4.1.1.9), encoded by MLYCD. PMID 101148, 10455107, 15003260, 4180063, 4731972, 5578610, 9869665.
- ATP + H+ + propanoate -> PPi + propinol adenylate in the cytosol. MAR04459 (EC 6.2.1.1, 6.2.1.17), encoded by ACSS3 or ACSS2 or ACSS1. PMID 10843999, 1924964, 2009071, 2884217, 7341659. Closed in the default model.
- acetoacetate + H+ -> acetone + CO2 in the mitochondria. MAR04464 (EC 4.1.1.4), no gene assigned. PMID 4076528, 4624981, 963888.
- 3-hydroxypropionyl-CoA + H2O -> CoA + H+ + hydracrylate in the mitochondria. MAR04741 (EC 3.1.2.4), encoded by HIBCH. PMID 10989434, 8188708, 8824301.
- hydracrylate + NAD+ -> 3-oxopropanoate + H+ + NADH in the mitochondria. MAR04497 (EC 1.1.1.59), encoded by DHCR24. PMID 13672942.
- 3-oxopropanoate + CoA + NAD+ -> acetyl-CoA + CO2 + NADH in the mitochondria. MAR04282 (EC 1.2.1.18, 1.2.1.27), encoded by ALDH6A1. PMID 10989432, 1527093, 2768248, 4285894.
- 2 H+ + malonyl-CoA + NADPH -> H2O + NADP+ + 3-oxopropionyl-CoA in the mitochondria. MAR09803, no gene assigned. Closed in the default model.
- 3-hydroxypropionyl-CoA + NADP+ -> H+ + NADPH + 3-oxopropionyl-CoA in the mitochondria. MAR09804 (EC 1.1.1.-), encoded by HSD17B14 or HSD3B7 or DHRS2 or HTATIP2 or RDH10 or MDH1B or RDH12 or CBR4 or CTBP1 or RDH13 or BDH2 or HSD11B1L or SDR9C7 or SDR16C5 or HSD11B2 or SDR42E2 or SDR42E1 or WWOX or AKR1C1 or ADH5 or AKR1B10 or HSD17B11 or AKR1C4 or HSD17B8 or AKR1B15 or RDH14. Closed in the default model.
- ATP + CoA + propanoate -> ADP + Pi + propanoyl-CoA in the cytosol. Acetate Coenzyme A Ligase (ADP-Forming) (EC 6.2.1.13), encoded by ACSS2. PMID 10843999.
- H+ + NADH + 2-Methyl-3-Oxo-Valerate <-> NAD+ + 2-Methyl-3-Hydroxy-Valerate in the cytosol. Formation of 2-Methyl-3-Hydroxy-Valerate, no gene assigned.

Subsystem: Propanoate metabolism